EMBL GEMs Prevotella aurantiaca JCM 15754: Transport, Outer Membrane Porin
Organism: Prevotella aurantiaca JCM 15754
57 reactions and 4 genes.
The model file names no subsystems; reactions are grouped by the subsystem or pathway that their identifiers have in BiGG, VMH, KEGG or MetaCyc, so a group may be only a fragment of its pathway.

1. Meso-2,6-Diaminoheptanedioate transport via diffusion (extracellular to periplasm) (26DAHtex)
   Meso-2,6-Diaminoheptanedioate [extracellular space] ⇌ Meso-2,6-Diaminoheptanedioate [periplasm]

2. LalaDgluMdap (tripeptide) transport via diffusion (extracellular to periplasm) (3PEPTtex)
   L-alanine-D-glutamate-meso-2,6-diaminoheptanedioate [extracellular space] ⇌ L-alanine-D-glutamate-meso-2,6-diaminoheptanedioate [periplasm]

3. Acetate transport via diffusion (extracellular to periplasm) (ACtex)
   Acetate [extracellular space] ⇌ Acetate [periplasm]
   Genes: HXN26_RS00250 or HXN26_RS09820

4. Adenine transport via diffusion (extracellular to periplasm) (ADEtex)
   Adenine [extracellular space] ⇌ Adenine [periplasm]

5. GlcNAc-anhMurNAc transport via diffusion (extracellular to periplasm) (ANHGMtex)
   N-Acetyl-D-glucosamine(anhydrous)N-Acetylmuramic acid [extracellular space] ⇌ N-Acetyl-D-glucosamine(anhydrous)N-Acetylmuramic acid [periplasm]

6. L-asparagine transport via diffusion (extracellular to periplasm) (ASNtex)
   L-Asparagine [extracellular space] ⇌ L-Asparagine [periplasm]

7. Butyrate transport via diffusion (extracellular to periplasm) (BUTtex)
   Butyrate (n-C4:0) [extracellular space] ⇌ Butyrate (n-C4:0) [periplasm]
   Genes: HXN26_RS00250 or HXN26_RS09820

8. Calcium (Ca+2) transport via diffusion (extracellular to periplasm) (CA2tex), EC 3.6.3.8
   Calcium [extracellular space] ⇌ Calcium [periplasm]
   Genes: HXN26_RS00250 or HXN26_RS09820

9. Cadmium (Cd+2) transport via diffusion (extracellular to periplasm) (CD2tex)
   Cadmium [extracellular space] ⇌ Cadmium [periplasm]
   Genes: HXN26_RS00250 or HXN26_RS09820

10. Chloride (Cl-1) transport via diffusion (extracellular to periplasm) (CLtex)
   Chloride [extracellular space] ⇌ Chloride [periplasm]
   Genes: HXN26_RS00250 or HXN26_RS09820

11. CO2 transport via diffusion (extracellular to periplasm) (CO2tex)
   CO2 [extracellular space] ⇌ CO2 [periplasm]
   Genes: HXN26_RS00250 or HXN26_RS09820

12. Cobalt (Co+2) transport via diffusion (extracellular to periplasm) (COBALT2tex)
   Co2+ [extracellular space] ⇌ Co2+ [periplasm]
   Genes: HXN26_RS00250 or HXN26_RS09820

13. Copper (Cu+2) transport via diffusion (extracellular to periplasm) (CU2tex)
   Cu2+ [extracellular space] ⇌ Cu2+ [periplasm]
   Genes: HXN26_RS00250 or HXN26_RS09820

14. Cytidine transport via diffusion (extracellular to periplasm) (CYTDtex)
   Cytidine [extracellular space] ⇌ Cytidine [periplasm]

15. D-arabinose transport via diffusion (extracellular to periplasm) (DARBtex)
   D Arabinose [extracellular space] ⇌ D Arabinose [periplasm]
   Genes: WP_025001225.1

16. Deoxyguanosine transport via diffusion (extracellular to periplasm) (DGSNtex)
   Deoxyguanosine [extracellular space] ⇌ Deoxyguanosine [periplasm]

17. Deoxyinosine transport via diffusion (extracellular to periplasm) (DINStex)
   Deoxyinosine [extracellular space] ⇌ Deoxyinosine [periplasm]

18. Ethanol transport via diffusion (extracellular to periplasm) (ETOHtex)
   Ethanol [extracellular space] ⇌ Ethanol [periplasm]
   Genes: HXN26_RS00250 or HXN26_RS09820

19. Iron (II) transport via diffusion (extracellular to periplasm) (FE2tex)
   Fe2+ [extracellular space] ⇌ Fe2+ [periplasm]
   Genes: HXN26_RS00250 or HXN26_RS09820

20. Iron (III) transport via diffusion (extracellular to periplasm) (FE3tex)
   Fe3+ [extracellular space] ⇌ Fe3+ [periplasm]
   Genes: HXN26_RS00250 or HXN26_RS09820

21. Formate transport via diffusion (extracellular to periplasm) (FORtex)
   Formate [extracellular space] ⇌ Formate [periplasm]
   Genes: HXN26_RS00250 or HXN26_RS09820

22. D-glucuronat transport via diffusion (extracellular to periplasm) (GLCURtex)
   D-Glucuronate [extracellular space] ⇌ D-Glucuronate [periplasm]
   Genes: HXN26_RS00250 or HXN26_RS09820

23. L-glutamine transport via diffusion (extracellular to periplasm) (GLNtex)
   L-Glutamine [extracellular space] ⇌ L-Glutamine [periplasm]

24. Glycerol transport via diffusion (extracellular to periplasm) (GLYCtex)
   Glycerol [extracellular space] ⇌ Glycerol [periplasm]
   Genes: HXN26_RS00250 or HXN26_RS09820

25. Guanosine transport via diffusion (extracellular to periplasm) (GSNtex)
   Guanosine [extracellular space] ⇌ Guanosine [periplasm]

26. H2O transport via diffusion (extracellular to periplasm) (H2Otex)
   H2O [extracellular space] ⇌ H2O [periplasm]
   Genes: HXN26_RS00250 or HXN26_RS09820 or WP_051528165.1 (can also be spontaneous)

27. H2s transport via diffusion (extracellular to periplasm) (H2Stex)
   Hydrogen sulfide [extracellular space] ⇌ Hydrogen sulfide [periplasm]

28. Hydrogen transport via diffusion (extracellular to periplasm) (H2tex)
   H2 [extracellular space] ⇌ H2 [periplasm]
   Genes: HXN26_RS00250 or HXN26_RS09820

29. Proton transport via diffusion (extracellular to periplasm) (Htex)
   H+ [extracellular space] ⇌ H+ [periplasm]
   Genes: HXN26_RS00250 or HXN26_RS09820

30. Hexanoate transport via diffusion (extracellular to periplasm) (HXAtex)
   Hexanoate (n-C6:0) [extracellular space] ⇌ Hexanoate (n-C6:0) [periplasm]

31. Hypoxanthine transport via diffusion (extracellular to periplasm) (HYXNtex)
   Hypoxanthine [extracellular space] ⇌ Hypoxanthine [periplasm]
   Genes: HXN26_RS00250 or HXN26_RS09820

32. L-isoleucine transport via diffusion (extracellular to periplasm) (ILEtex)
   L-Isoleucine [extracellular space] ⇌ L-Isoleucine [periplasm]
   Genes: HXN26_RS00250 or HXN26_RS09820

33. Potassium transport via diffusion (extracellular to periplasm) (Ktex)
   Potassium [extracellular space] ⇌ Potassium [periplasm]
   Genes: HXN26_RS00250 or HXN26_RS09820

34. L-alanyl-L-glutamate transport via diffusion (extracellular to periplasm) (LALALGLUtex)
   L-alanine-L-glutamate [extracellular space] ⇌ L-alanine-L-glutamate [periplasm]

35. L-leucine transport via diffusion (extracellular to periplasm) (LEUtex)
   L-Leucine [extracellular space] ⇌ L-Leucine [periplasm]
   Genes: HXN26_RS00250 or HXN26_RS09820

36. L-lysine transport via diffusion (extracellular to periplasm) (LYStex)
   L-Lysine [extracellular space] ⇌ L-Lysine [periplasm]
   Genes: HXN26_RS00250 or HXN26_RS09820

37. Methanol transport via diffusion (extracellular to periplasm) (MEOHtex)
   Methanol [extracellular space] ⇌ Methanol [periplasm]
   Genes: HXN26_RS00250 or HXN26_RS09820

38. Magnesium (Mg+2) transport via diffusion (extracellular to periplasm) (MG2tex)
   Magnesium [extracellular space] ⇌ Magnesium [periplasm]
   Genes: HXN26_RS00250 or HXN26_RS09820

39. Manganese (Mn+2) transport via diffusion (extracellular to periplasm) (MNtex)
   Mn2+ [extracellular space] ⇌ Mn2+ [periplasm]
   Genes: HXN26_RS00250 or HXN26_RS09820

40. Sodium transport via diffusion (extracellular to periplasm) (NAtex)
   Sodium [extracellular space] ⇌ Sodium [periplasm]
   Genes: HXN26_RS00250 or HXN26_RS09820

41. Ammonia transport via diffusion (extracellular to periplasm) (NH4tex)
   Ammonium [extracellular space] ⇌ Ammonium [periplasm]
   Genes: HXN26_RS00250 or HXN26_RS09820 (can also be spontaneous)

42. Nickel transport via diffusion (extracellular to periplasm) (NI2tex)
   Nickel [extracellular space] ⇌ Nickel [periplasm]
   Genes: HXN26_RS00250 or HXN26_RS09820

43. Nitrite transport via diffusion (extracellular to periplasm) (NO2tex)
   Nitrite [extracellular space] ⇌ Nitrite [periplasm]
   Genes: HXN26_RS00250 or HXN26_RS09820

44. Nitrate transport via diffusion (extracellular to periplasm) (NO3tex)
   Nitrate [extracellular space] ⇌ Nitrate [periplasm]
   Genes: HXN26_RS00250 or HXN26_RS09820

45. Octanoate transport via diffusion (extracellular to periplasm) (OCTAtex)
   Octanoate (n-C8:0) [extracellular space] ⇌ Octanoate (n-C8:0) [periplasm]

46. Phosphate transport via diffusion (extracellular to periplasm) (PItex)
   Phosphate [extracellular space] ⇌ Phosphate [periplasm]
   Genes: HXN26_RS00250 or HXN26_RS09820

47. Propionate transport via diffusion (PPAtex)
   Propionate (n-C3:0) [extracellular space] ⇌ Propionate (n-C3:0) [periplasm]
   Genes: HXN26_RS00250 or HXN26_RS09820

48. L-Prolinylglycine transport via diffusion (extracellular to periplasm) (PROGLYtex)
   L-Prolinylglycine [extracellular space] ⇌ L-Prolinylglycine [periplasm]

49. Pyruvate transport via diffusion (extracellular to periplasm) (PYRtex)
   Pyruvate [extracellular space] ⇌ Pyruvate [periplasm]
   Genes: HXN26_RS00250 or HXN26_RS09820

50. Sulfite transport via diffusion (extracellular to periplasm) (SO3tex)
   Sulfite [extracellular space] ⇌ Sulfite [periplasm]
   Genes: HXN26_RS00250 or HXN26_RS09820

51. Sulfate transport via diffusion (extracellular to periplasm) (SO4tex)
   Sulfate [extracellular space] ⇌ Sulfate [periplasm]
   Genes: HXN26_RS00250 or HXN26_RS09820

52. D-tartrate transport via diffusion (extracellular to periplasm) (TARTRDtex)
   D-tartrate [extracellular space] ⇌ D-tartrate [periplasm]

53. Thymidine transport via diffusion (extracellular to periplasm) (THMDtex)
   Thymidine [extracellular space] ⇌ Thymidine [periplasm]

54. Thiosulfate transport via diffusion (extracellular to periplasm) (TSULtex)
   Thiosulfate [extracellular space] ⇌ Thiosulfate [periplasm]
   Genes: HXN26_RS00250 or HXN26_RS09820

55. L-valine transport via diffusion (extracellular to periplasm) (VALtex)
   L-Valine [extracellular space] ⇌ L-Valine [periplasm]
   Genes: HXN26_RS00250 or HXN26_RS09820

56. Xanthosine transport via diffusion (extracellular to periplasm) (XTSNtex)
   Xanthosine [extracellular space] ⇌ Xanthosine [periplasm]

57. Zinc (Zn+2) transport via diffusion (extracellular to periplasm) (Zn2tex)
   Zinc [extracellular space] ⇌ Zinc [periplasm]
   Genes: HXN26_RS00250 or HXN26_RS09820